Selenocompound metabolism in Hoylesella enoeca
Subsystem of 76123.5 (emmamglass/Bacterial_Pathogens_GENRE_Database), a genome-scale metabolic model of Hoylesella enoeca. It holds 9 reactions and 22 genes.
The model file names no subsystems; reactions are grouped by the subsystem or pathway that their identifiers have in BiGG, VMH, KEGG or MetaCyc, so a group may be only a fragment of its pathway.
The model names genes by KEGG entries, such as apb:SAR116_1532. These are probably homologs, not this organism's own genes.

reaction | equation | compartment | EC | gene rule | PMID
ATP:selenate adenylyltransferase | Selenate + ATP <=> PPi + Adenylylselenate | cytosol | 2.7.7.4 | apb:SAR116_1532 or nde:NIDE0411 or fsu:Fisuc_0147 or alus:STSP2_00020 or kna:B0W47_02390 or bob:GN304_01215 or pin:Ping_0798 | -
Selenocystathionine L-homocysteine-lyase (deaminating) | Selenocystathionine + H2O <=> Selenohomocysteine + NH3 + Pyruvate | cytosol | 4.4.1.8 | peo:AS203_08995 | -
5-methyltetrahydropteroyltri-L-glutamate:L-selenohomocysteine Se-methyltransferase | 5-Methyltetrahydropteroyltri-L-glutamate + Selenohomocysteine <=> Tetrahydropteroyltri-L-glutamate + Selenomethionine | cytosol | 2.1.1.13, 2.1.1.14 | daa:AKL17_2636 | -
Selenomethionine methanethiol-lyase (deaminating) | Selenomethionine + H2O <=> Methaneselenol + NH3 + 2-Oxobutyrate | cytosol | 4.4.1.1, 4.4.1.11 | cbi:CLJ_B0032 | -
methaneselenol:NADP+ oxidoreductase | Methylselenic acid + 2 NADPH + 3 H+ <=> 2 H2O + 2 NADP + Methaneselenol | cytosol | 1.8.1.9 | tnr:Thena_0898 or mdx:BTO20_18380 or mye:AB431_13555 or peo:AS203_04485 or msp:Mspyr1_52030 | -
Selenomethionine:tRNAMet ligase (AMP-forming) | ATP + 2 H+ + Selenomethionine + tRNA(Met) <=> Selenomethionyl-tRNA(Met) + PPi + AMP | cytosol | 6.1.1.10 | peo:AS203_11185 | -
CHLREDRAFT_179884 aminotransferase-like protein [SP:A8JGE3_CHLRE] | Selenocysteine + AH2 <=> L-Alanine + Selenide + A | cytosol | 4.4.1.16 | peo:AS203_00375 or tmb:Thimo_2424 or rhj:HZY79_11435 or rvi:RVIR1_05940 | -
Selenide,Water Dikinase | Selenide + H2O + ATP <=> Selenophosphate + Phosphate + AMP + H+ | cytosol | 2.7.9.3 | bmed:GYM46_14115 or tni:TVNIR_2414 | -
Hydrogen selenide:NADP+ oxidoreductase | 3 NADPH + 4 H+ + Selenite <=> 3 H2O + 3 NADP + Selenide | cytosol | 1.8.1.-, 1.8.1.9 | tnr:Thena_0898 or mdx:BTO20_18380 or mye:AB431_13555 or peo:AS203_04485 or msp:Mspyr1_52030 | -

Genes: apb:SAR116_1532, nde:NIDE0411, fsu:Fisuc_0147, alus:STSP2_00020, kna:B0W47_02390, bob:GN304_01215, pin:Ping_0798, cbi:CLJ_B0032, bmed:GYM46_14115, tni:TVNIR_2414, peo:AS203_08995, daa:AKL17_2636, peo:AS203_00375, tmb:Thimo_2424, rhj:HZY79_11435, rvi:RVIR1_05940, tnr:Thena_0898, mdx:BTO20_18380, mye:AB431_13555, peo:AS203_04485, msp:Mspyr1_52030, peo:AS203_11185